Path2Models BMID000000142542: Selenocompound metabolism
Organism: Marinobacter hydrocarbonoclasticus ATCC 49840
9 reactions and 9 genes.
The model assigns no subsystems; reactions are grouped by the KEGG pathway of their KEGG reaction, so a group may be only a fragment of its pathway. Arrows are two-way because the pipeline did not curate directions.

1. Hydrogen selenide:NADP+ oxidoreductase (MNXR15372_i), EC 1.8.1.2, 1.8.1.9
   2 H(+) + 3 H2O + 3 NADP(+) + hydrogen selenide ⇌ 5 H(+) + selenous acid + 3 NADPH  (intracellular)
   Genes: trxB [MARHY1555]

2. ATP:selenide, water phosphotransferase (MNXR4805_i), EC 2.7.9.3
   H2O + ATP + hydrogen selenide ⇌ H(+) + selenophosphate + AMP + phosphate  (intracellular)
   Genes: selD [MARHY1405]

3. L-selenocysteine selenide-lyase (L-alanine-forming) (MNXR57189_i), EC 4.4.1.16
   H(+) + L-alanine zwitterion + an oxidized electron acceptor + hydrogen selenide ⇌ AH2 + L-selenocysteine zwitterion  (intracellular)
   Genes: MARHY_RS14765 [MARHY3093]

4. ATP:selenate adenylyltransferase (MNXR55908_i), EC 2.7.7.4
   2 H(+) + selenic acid + ATP ⇌ 2 H(+) + diphosphate(3-) + adenosine 5'-phosphoselenate  (intracellular)
   Genes: cysD [MARHY2621] or cysN [MARHY2622]

5. Selenomethionine:tRNAMet ligase (AMP-forming) (MNXR59708_i), EC 6.1.1.10
   diphosphate(3-) + AMP + Sem-tRNA(Met) ⇌ L-selenomethionine + ATP + tRNA(Met)  (intracellular)
   Genes: metG [MARHY2349]

6. 5-methyltetrahydropteroyltri-L-glutamate:L-selenohomocysteine Se-methyltransferase (MNXR61122_i), EC 2.1.1.13, 2.1.1.14
   5 H(+) + L-selenomethionine + tetrahydropteroyltri-L-glutamate(4-) ⇌ 5 H(+) + selenohomocysteine + 5-methyltetrahydropteroyltri-L-glutamate(4-)  (intracellular)
   Genes: metE [MARHY0679] or metH [MARHY1762]

7. Selenocystathionine L-homocysteine-lyase (deaminating) (MNXR15847_i), EC 4.4.1.8
   2 H(+) + NH4(+) + pyruvate + selenohomocysteine ⇌ 2 H(+) + L-selenocystathionine + H2O  (intracellular)
   Genes: MARHY_RS17785 [MARHY3737]

8. Se-methyl-L-selenocysteine methaneselenol-lyase (deaminating; pyruvate-forming) (MNXR61123_i), EC 4.4.1.16
   H2O + Se-methyl-L-selenocysteine zwitterion ⇌ NH4(+) + pyruvate + methylselenol  (intracellular)
   Genes: MARHY_RS14765 [MARHY3093]

9. methaneselenol:NADP+ oxidoreductase (MNXR61128_i), EC 1.8.1.9
   2 H2O + 2 NADP(+) + methylselenol ⇌ 2 H(+) + Methylselenic acid + 2 NADPH  (intracellular)
   Genes: trxB [MARHY1555]